One subsystem of rk_A_aegypti (natJimenez/eukaryo_methods), a genome-scale metabolic model of an organism or community that the file does not name: 4 reactions and 25 genes.
The model file names no subsystems; reactions are grouped by the subsystem or pathway that their identifiers have in BiGG, VMH, KEGG or MetaCyc, so a group may be only a fragment of its pathway.

reaction | equation | compartment | EC | gene rule | PMID
CTP:choline-phosphate cytidylyltransferase | CTP + N-Trimethyl-2-aminoethylphosphonate <=> Diphosphate + CMP-N-trimethyl-2-aminoethylphosphonate | system | 2.7.7.15 | XP_021708260.1 or XP_021708261.1 or XP_011493173.2 | -
CMP-N-trimethyl-2-aminoethylphosphonate:1,2-diacylglycerol (N-trimethyl-2-aminoethylphosphonyl)transferase | 1,2-Diacyl-sn-glycerol + CMP-N-trimethyl-2-aminoethylphosphonate <=> CMP + Diacylglyceryl-N-trimethyl-2-aminoethylphosphonate | system | 2.7.8.2 | XP_021707783.1 or XP_021707782.1 or XP_021707784.1 or XP_021707780.1 or XP_021707781.1 | -
CTP:ethanolamine-phosphate cytidylyltransferase | CTP + 2-Aminoethylphosphonate <=> Diphosphate + CMP-2-aminoethylphosphonate | system | 2.7.7.14, 2.7.7.107 | XP_001651208.1 or XP_021702555.1 or XP_021702552.1 or XP_021702553.1 | -
CMP-2-aminoethylphosphonate:1,2-diacylglycerol (2-aminoethylphosphonyl)transferase | 1,2-Diacyl-sn-glycerol + CMP-2-aminoethylphosphonate <=> CMP + Diacylglyceryl-2-aminoethylphosphonate | system | 2.7.8.1 | XP_021701597.1 or XP_021701598.1 or XP_021701599.1 or XP_021701600.1 or XP_021701601.1 or XP_021701602.1 or XP_021701603.1 or XP_021701604.1 or XP_021701605.1 or XP_001653396.1 or XP_001657923.1 or XP_021701607.1 or XP_021701606.1 or XP_021707783.1 or XP_021707782.1 or XP_021707784.1 or XP_021707780.1 or XP_021707781.1 | -

Genes: XP_021708260.1, XP_021708261.1, XP_011493173.2, XP_001651208.1, XP_021702555.1, XP_021702552.1, XP_021702553.1, XP_021701597.1, XP_021701598.1, XP_021701599.1, XP_021701600.1, XP_021701601.1, XP_021701602.1, XP_021701603.1, XP_021701604.1, XP_021701605.1, XP_001653396.1, XP_001657923.1, XP_021701607.1, XP_021701606.1, XP_021707783.1, XP_021707782.1, XP_021707784.1, XP_021707780.1, XP_021707781.1

Subsystem: Phosphonate and phosphinate metabolism